Pyruvate metabolism in an organism or community that the file does not name
Subsystem of iECS88_1305 (pascalaldo/bigg_models_data), a genome-scale metabolic model of an organism or community that the file does not name. It holds 12 reactions and 28 genes.
The model file names no subsystems; reactions are grouped by the subsystem or pathway that their identifiers have in BiGG, VMH, KEGG or MetaCyc, so a group may be only a fragment of its pathway.

1. acetate kinase (ACKr), EC 2.7.2.1, 2.7.2.15
   Acetate + ATP <-> Acetyl phosphate + ADP  (cytosol)
   Genes: ECS88_3508 or ECS88_2443 or ECS88_1905

2. phosphotransacetylase (PTAr), EC 2.3.1.8
   Acetyl-CoA + Phosphate <-> Acetyl phosphate + CoA  (cytosol)
   Genes: ECS88_2444 or ECS88_2637

3. acetyl-CoA synthetase (ACS), EC 6.2.1.1
   Acetate + ATP + CoA -> Acetyl-CoA + AMP + Diphosphate  (cytosol)
   Genes: ECS88_4562

4. acetaldehyde dehydrogenase (acetylating) (ACALD), EC 1.2.1.10
   Acetaldehyde + CoA + NAD+ <-> Acetyl-CoA + H+ + NADH  (cytosol)
   Genes: ECS88_1308

5. pyruvate synthase (POR5)
   CoA + 2 flavodoxin semi oxidized + Pyruvate <-> Acetyl-CoA + CO2 + 2 Flavodoxin reduced + H+  (cytosol)
   Genes: (ECS88_0721 and ECS88_1493) or (ECS88_3175 and ECS88_1493)

6. alcohol dehydrogenase (ethanol) (ALCD2x), EC 1.1.1.1, 1.1.1.71
   Ethanol + NAD+ <-> Acetaldehyde + H+ + NADH  (cytosol)
   Genes: ECS88_1572 or ECS88_1308 or ECS88_0356

7. D-lactate dehydrogenase (LDH_D), EC 1.1.1.28
   D-Lactate + NAD+ <-> H+ + NADH + Pyruvate  (cytosol)
   Genes: ECS88_2277 or ECS88_1496

8. pyruvate formate lyase (PFL), EC 2.3.1.54
   CoA + Pyruvate -> Acetyl-CoA + Formate  (cytosol)
   Genes: (ECS88_0930 and ECS88_3507) or (ECS88_4406 and ECS88_4407) or ((ECS88_0930 and ECS88_3507) and ECS88_2753)

9. Formate-hydrogen lyase (FHL)
   Formate + H+ -> CO2 + H2  (cytosol)
   Genes: ECS88_4577 and (ECS88_2984 and ECS88_2985 and ECS88_2986 and ECS88_2987 and ECS88_2988 and ECS88_2989) Closed in the default model.

10. Pyruvate flavodoxin oxidoreductase (PFOR), EC 1.2.7.-, 1.2.7.1
   CoA + flavodoxin-oxidized + H+ + Pyruvate -> Acetyl-CoA + CO2 + flavodoxin-reduced  (cytosol)
   Genes: (ECS88_0721 and ECS88_1493) or (ECS88_3175 and ECS88_1493)

11. (S)-Malate:(acceptor) oxidoreductase (DMALRED), EC 1.1.5.4
   FAD + L-Malate -> FADH2 + Oxaloacetate  (cytosol)
   Genes: ECS88_2358

12. oxaloacetate decarboxylase (OAADC), EC 1.1.1.38, 1.1.1.40, 4.1.1.3
   H+ + Oxaloacetate -> CO2 + Pyruvate  (cytosol)
   Genes: ECS88_1906